# Taurine and hypotaurine metabolism - Delftia sp. UGAL515B_04
KEGG pathway delu00430
Organism: Delftia sp. UGAL515B_04 (Prokaryotes > Bacteria > Betaproteobacteria > Delftia)
Genes are placed on KEGG's reference pathway by orthology. The organism may not use every step.
Only part of this genome's gene assignments is listed here.
Class: Metabolism > Metabolism of other amino acids

Reactions
  Sulfoacetaldehyde => Acetyl phosphate + Sulfite. Sulfoacetaldehyde + Orthophosphate <=> Acetyl phosphate + Sulfite (R05651, EC 2.3.3.15). Catalysed by sulfoacetaldehyde acetyltransferase: xsc (OK021_29080).
